Gut microbiome atlas model msp_1071: Butanoate metabolism
Organism: [Coprobacillus] sp. CAG:826 (metagenomic species pangenome msp_1071)
6 reactions.
The model file names no subsystems; reactions are grouped by the subsystem or pathway that their identifiers have in BiGG, VMH, KEGG or MetaCyc, so a group may be only a fragment of its pathway.

reaction | equation | compartment | EC | gene rule | PMID
butyraldehyde:NAD+ oxidoreductase (CoA-acetylating) | NAD + CoA + Butanal → NADH + H+ + Butyryl-CoA | cytosol | 1.2.1.10, 1.2.1.57 | - | -
rxn02527 | NADH + H+ + Butanal → NAD + n-Butanol | cytosol | 1.1.1.- | - | -
rxn02528 | NADPH + H+ + Butanal ⇌ NADP + n-Butanol | cytosol | 1.1.1.- | - | -
rxn02768 | H2O + Glutaconyl-1-CoA ⇌ 2-Hydroxyglutaryl-CoA | cytosol | 4.2.1.- | - | -
(E)-Glutaconate CoA-transferase | Acetyl-CoA + 2-Hydroxyglutarate ⇌ Acetate + 2-Hydroxyglutaryl-CoA | cytosol | 2.8.3.12 | - | -
acetyl-CoA: 4-hydroxybutanoate CoA transferase | Acetyl-CoA + 4-Hydroxybutanoate ⇌ Acetate + 4-Hydroxybutyryl-CoA | cytosol | 2.8.3.- | - | -